A KEGG organism pathway
Organism: Streptomyces prasinus (Prokaryotes > Bacteria > Actinomycetota > Streptomyces)
The steps and any description are KEGG's general ones. This genome's genes are matched to them by orthology.

Reaction sequence 1 (genes listed for only part of it)
Step 1: AMP => IMP. Reaction R00181. No gene is listed for this step.
Step 2: IMP => Inosine. IMP + H2O <=> Inosine + Orthophosphate (R01126, EC 3.1.3.5). Catalysed by 5'-nucleotidase: CP972_16940; 5'-nucleotidase: CP972_13555.
Step 3: From the substrate of step 1: AMP => Adenosine. AMP + H2O <=> Adenosine + Orthophosphate (R00183, EC 3.1.3.5). Catalysed by 5'-nucleotidase: CP972_16940; 5'-nucleotidase: CP972_13555.
Step 4: Adenosine => Inosine. Adenosine + H2O <=> Inosine + Ammonia (R01560, EC 3.5.4.4). Catalysed by adenosine deaminase: CP972_03185, add (CP972_05885), CP972_21220, CP972_22345; purine-nucleoside/S-methyl-5'-thioadenosine phosphorylase / adenosine deaminase: pgeF (CP972_09545).
Step 5: Inosine <=> Hypoxanthine. Inosine + Orthophosphate <=> Hypoxanthine + alpha-D-Ribose 1-phosphate (R01863, EC 2.4.2.1). Catalysed by purine-nucleoside phosphorylase: CP972_22420; purine-nucleoside/S-methyl-5'-thioadenosine phosphorylase / adenosine deaminase: pgeF.
Step 6: Hypoxanthine => Xanthine. Hypoxanthine + NAD+ + H2O <=> Xanthine + NADH + H+ (R01768, EC 1.17.1.4). Catalysed by xanthine dehydrogenase YagR molybdenum-binding subunit: CP972_32125, CP972_33470; xanthine dehydrogenase YagS FAD-binding subunit: CP972_32120, CP972_33465; xanthine dehydrogenase YagT iron-sulfur-binding subunit: CP972_32115, CP972_33460.
Step 7: Xanthine => Urate. Xanthine + NAD+ + H2O <=> Urate + NADH + H+ (R02103, EC 1.17.1.4). Catalysed by xanthine dehydrogenase YagR molybdenum-binding subunit: CP972_32125, CP972_33470; xanthine dehydrogenase YagS FAD-binding subunit: CP972_32120, CP972_33465; xanthine dehydrogenase YagT iron-sulfur-binding subunit: CP972_32115, CP972_33460.

Reaction sequence 2 (genes listed for only part of it)
Step 1: IMP => Xanthosine 5'-phosphate. IMP + NAD+ + H2O <=> Xanthosine 5'-phosphate + NADH + H+ (R01130, EC 1.1.1.205). Catalysed by IMP dehydrogenase: guaB (CP972_21745), CP972_21750.
Step 2: Xanthosine 5'-phosphate => GMP. ATP + Xanthosine 5'-phosphate + Ammonia <=> AMP + Diphosphate + GMP (R01230, EC 6.3.5.2). Catalysed by GMP synthase (glutamine-hydrolysing): CP972_21830. Alternatively: ATP + Xanthosine 5'-phosphate + L-Glutamine + H2O <=> AMP + Diphosphate + GMP + L-Glutamate (R01231, EC 6.3.5.2). Catalysed by GMP synthase (glutamine-hydrolysing): CP972_21830.
Step 3: GMP <=> GDP. ATP + GMP <=> ADP + GDP (R00332, EC 2.7.4.8). Catalysed by guanylate kinase: CP972_06375.
Step 4: GDP <=> GTP. Reaction R00330. No gene is listed for this step.

Reaction sequence 3 (genes listed for only part of it)
Step 1: ADP => dADP. dADP + Thioredoxin disulfide + H2O <=> Thioredoxin + ADP (R02017, EC 1.17.4.1). Catalysed by ribonucleoside-diphosphate reductase alpha chain: CP972_23885, CP972_26225; ribonucleoside-diphosphate reductase beta chain: CP972_23880.
Step 2: dADP <=> dATP. Reaction R01137. No gene is listed for this step.
Step 3: New starting compound: GDP => dGDP. dGDP + Thioredoxin disulfide + H2O <=> GDP + Thioredoxin (R02019, EC 1.17.4.1). Catalysed by ribonucleoside-diphosphate reductase alpha chain: CP972_23885, CP972_26225; ribonucleoside-diphosphate reductase beta chain: CP972_23880.
Step 4: dGDP <=> dGTP. Reaction R01857. No gene is listed for this step.
Step 5: New starting compound: CDP => dCDP. dCDP + Thioredoxin disulfide + H2O <=> Thioredoxin + CDP (R02024, EC 1.17.4.1). Catalysed by ribonucleoside-diphosphate reductase alpha chain: CP972_23885, CP972_26225; ribonucleoside-diphosphate reductase beta chain: CP972_23880.
Step 6: dCDP <=> dCTP. Reaction R02326. No gene is listed for this step.
Step 7: New starting compound: UDP <=> dUDP. dUDP + Thioredoxin disulfide + H2O <=> Thioredoxin + UDP (R02018, EC 1.17.4.1). Catalysed by ribonucleoside-diphosphate reductase alpha chain: CP972_23885, CP972_26225; ribonucleoside-diphosphate reductase beta chain: CP972_23880.
Step 8: dUDP <=> dUTP. Reaction R02331. No gene is listed for this step.

Reaction sequence 4 (genes listed for only part of it)
Step 1: UDP <=> dUDP. Reaction R02018 (CP972_23885, CP972_26225, CP972_23880), as in step 7 of reaction sequence 3.
Step 2: dUDP <=> dUTP. Reaction R02331. No gene is listed for this step.
Step 3: dUTP => dUMP. dUTP + H2O <=> dUMP + Diphosphate (R02100, EC 3.6.1.23). Catalysed by dUTP diphosphatase: CP972_26580.
Step 4: dUMP => dTMP. 5,10-Methylenetetrahydrofolate + dUMP + NADPH + H+ <=> Tetrahydrofolate + dTMP + NADP+ (R06613, EC 2.1.1.148). Catalysed by thymidylate synthase (FAD): CP972_25955.
Step 5: dTMP => dTDP. ATP + dTMP <=> ADP + dTDP (R02094, EC 2.7.4.9). Catalysed by dTMP kinase: CP972_19900.
Step 6: dTDP <=> dTTP. Reaction R02093. No gene is listed for this step.

Reaction sequence 5 (genes listed for only part of it)
Step 1: IMP => N6-(1,2-Dicarboxyethyl)-AMP. GTP + IMP + L-Aspartate <=> GDP + Orthophosphate + N6-(1,2-Dicarboxyethyl)-AMP (R01135, EC 6.3.4.4). Catalysed by adenylosuccinate synthase: CP972_19380.
Step 2: N6-(1,2-Dicarboxyethyl)-AMP => AMP. N6-(1,2-Dicarboxyethyl)-AMP <=> Fumarate + AMP (R01083, EC 4.3.2.2). Catalysed by adenylosuccinate lyase: CP972_05535.
Step 3: AMP <=> ADP. ATP + AMP <=> 2 ADP (R00127, EC 2.7.4.3). Catalysed by adenylate kinase: CP972_21450.
Step 4: ADP <=> ATP. Reaction R00331. No gene is listed for this step.

Reaction sequence 6 (genes listed for only part of it)
Step 1: UMP <=> UDP. ATP + UMP <=> ADP + UDP (R00158, EC 2.7.4.22). Catalysed by uridylate kinase: CP972_25515.
Step 2: UDP <=> UTP. Reaction R00156. No gene is listed for this step.
Step 3: UTP => CTP. ATP + UTP + Ammonia <=> ADP + Orthophosphate + CTP (R00571, EC 6.3.4.2). Catalysed by CTP synthase: CP972_07905. Alternatively: ATP + UTP + L-Glutamine + H2O <=> ADP + Orthophosphate + CTP + L-Glutamate (R00573, EC 6.3.4.2). Catalysed by CTP synthase: CP972_07905.
Step 4: CTP <=> CDP. Reaction R00570. No gene is listed for this step.

Reaction sequence 7 (genes listed for only part of it)
Step 1: GMP => Guanosine. GMP + H2O <=> Guanosine + Orthophosphate (R01227, EC 3.1.3.5). Catalysed by 5'-nucleotidase: CP972_16940; 5'-nucleotidase: CP972_13555.
Step 2: Guanosine <=> Guanine. Guanosine + Orthophosphate <=> Guanine + alpha-D-Ribose 1-phosphate (R02147, EC 2.4.2.1). Catalysed by purine-nucleoside phosphorylase: CP972_22420; purine-nucleoside/S-methyl-5'-thioadenosine phosphorylase / adenosine deaminase: pgeF.
Step 3: Guanine => Xanthine. Reaction R01676. No gene is listed for this step.
Step 4: Xanthine => Urate. Reaction R02103 (CP972_32125, CP972_33470, CP972_32120, CP972_33465, CP972_32115, CP972_33460), as in step 7 of reaction sequence 1.

Further reactions
Adenine <=> AMP. AMP + Diphosphate <=> Adenine + 5-Phospho-alpha-D-ribose 1-diphosphate (R00190, EC 2.4.2.7). Catalysed by adenine phosphoribosyltransferase: CP972_06545.
Adenine => Hypoxanthine. Adenine + H2O <=> Hypoxanthine + Ammonia (R01244, EC 3.5.4.2). Catalysed by adenine deaminase: CP972_12010.
Hypoxanthine => IMP. IMP + Diphosphate <=> Hypoxanthine + 5-Phospho-alpha-D-ribose 1-diphosphate (R01132, EC 2.4.2.8). Catalysed by hypoxanthine phosphoribosyltransferase: hpt (CP972_20040).
GMP => IMP. IMP + Ammonia + NADP+ <=> GMP + NADPH + H+ (R01134, EC 1.7.1.7). Catalysed by GMP reductase: CP972_06325.
dGTP => Deoxyguanosine. dGTP + H2O <=> Deoxyguanosine + Triphosphate (R01856, EC 3.1.5.1). Catalysed by dGTPase: CP972_11690.
dGMP => Deoxyguanosine. dGMP + H2O <=> Deoxyguanosine + Orthophosphate (R01968, EC 3.1.3.5). Catalysed by 5'-nucleotidase: CP972_16940; 5'-nucleotidase: CP972_13555.
Deoxyguanosine <=> Guanine. Deoxyguanosine + Orthophosphate <=> Guanine + 2-Deoxy-D-ribose 1-phosphate (R01969, EC 2.4.2.1). Catalysed by purine-nucleoside phosphorylase: CP972_22420.
Guanine => GMP. GMP + Diphosphate <=> Guanine + 5-Phospho-alpha-D-ribose 1-diphosphate (R01229, EC 2.4.2.8). Catalysed by hypoxanthine phosphoribosyltransferase: hpt.
dGMP <=> dGDP. ATP + dGMP <=> ADP + dGDP (R02090, EC 2.7.4.8). Catalysed by guanylate kinase: CP972_06375.
Uracil => UMP. UMP + Diphosphate <=> Uracil + 5-Phospho-alpha-D-ribose 1-diphosphate (R00966, EC 2.4.2.9). Catalysed by uracil phosphoribosyltransferase: CP972_18660; pyrimidine operon attenuation protein / uracil phosphoribosyltransferase: pyrR (CP972_06420).
UMP => Uridine. UMP + H2O <=> Uridine + Orthophosphate (R00963, EC 3.1.3.5). Catalysed by 5'-nucleotidase: CP972_16940; 5'-nucleotidase: CP972_13555.
Uridine => Uracil. Uridine + H2O <=> Uracil + D-Ribose (R01080, EC 3.2.2.3). Catalysed by inosine/uridine nucleosidase: CP972_30250.
CMP => Cytidine. CMP + H2O <=> Cytidine + Orthophosphate (R00511, EC 3.1.3.5). Catalysed by 5'-nucleotidase: CP972_16940; 5'-nucleotidase: CP972_13555.
CMP <=> CDP. ATP + CMP <=> ADP + CDP (R00512, EC 2.7.4.25). Catalysed by CMP/dCMP kinase: CP972_07830.
Cytidine => Uridine. Cytidine + H2O <=> Uridine + Ammonia (R01878, EC 3.5.4.5). Catalysed by cytidine deaminase: CP972_22300.
dUMP => dUDP. ATP + dUMP <=> ADP + dUDP (R02098, EC 2.7.4.9). Catalysed by dTMP kinase: CP972_19900.
dUMP => Deoxyuridine. dUMP + H2O <=> Deoxyuridine + Orthophosphate (R02102, EC 3.1.3.5). Catalysed by 5'-nucleotidase: CP972_16940; 5'-nucleotidase: CP972_13555.
Deoxyuridine => dUMP. ATP + Deoxyuridine <=> ADP + dUMP (R02099, EC 2.7.1.21). Catalysed by thymidine kinase: CP972_26420.
dCMP => Deoxycytidine. dCMP + H2O <=> Deoxycytidine + Orthophosphate (R01664, EC 3.1.3.5). Catalysed by 5'-nucleotidase: CP972_16940; 5'-nucleotidase: CP972_13555.
dCMP <=> dCDP. ATP + dCMP <=> ADP + dCDP (R01665, EC 2.7.4.25). Catalysed by CMP/dCMP kinase: CP972_07830.
Deoxycytidine => Deoxyuridine. Deoxycytidine + H2O <=> Deoxyuridine + Ammonia (R02485, EC 3.5.4.5). Catalysed by cytidine deaminase: CP972_22300.
dCTP => dUTP. dCTP + H2O <=> dUTP + Ammonia (R02325, EC 3.5.4.13). Catalysed by dCTP deaminase: dcd (CP972_15440), CP972_15445, CP972_19035.
dTMP => Thymidine. dTMP + H2O <=> Thymidine + Orthophosphate (R01569, EC 3.1.3.5). Catalysed by 5'-nucleotidase: CP972_16940; 5'-nucleotidase: CP972_13555.
Thymidine => dTMP. ATP + Thymidine <=> ADP + dTMP (R01567, EC 2.7.1.21). Catalysed by thymidine kinase: CP972_26420.
Thymidine <=> Thymine. Thymidine + Orthophosphate <=> Thymine + 2-Deoxy-D-ribose 1-phosphate (R01570, EC 2.4.2.4). Catalysed by thymidine phosphorylase: CP972_22305.
dTTP => dTMP. dTTP + H2O <=> dTMP + Diphosphate (R11323, EC 3.6.1.-). Catalysed by nucleoside triphosphate pyrophosphatase: CP972_22445.
Inosine => Hypoxanthine. Inosine + H2O <=> Hypoxanthine + D-Ribose (R01770, EC 3.2.2.2). Catalysed by inosine/uridine nucleosidase: CP972_30250.
Adenosine <=> AMP. ATP + Adenosine <=> ADP + AMP (R00185, EC 2.7.1.20). Catalysed by adenosine kinase: CP972_09910, CP972_29040.
Adenosine <=> Adenine. Adenosine + Orthophosphate <=> Adenine + alpha-D-Ribose 1-phosphate (R01561, EC 2.4.2.1). Catalysed by purine-nucleoside phosphorylase: CP972_22420; purine-nucleoside/S-methyl-5'-thioadenosine phosphorylase / adenosine deaminase: pgeF.
Xanthine => Xanthosine 5'-phosphate. Xanthosine 5'-phosphate + Diphosphate <=> Xanthine + 5-Phospho-alpha-D-ribose 1-diphosphate (R02142, EC 2.4.2.8). Catalysed by hypoxanthine phosphoribosyltransferase: hpt.
Xanthosine 5'-phosphate => Xanthosine. Xanthosine 5'-phosphate + H2O <=> Xanthosine + Orthophosphate (R02719, EC 3.1.3.5). Catalysed by 5'-nucleotidase: CP972_16940; 5'-nucleotidase: CP972_13555.
Xanthosine <=> Xanthine. Xanthosine + Orthophosphate <=> Xanthine + alpha-D-Ribose 1-phosphate (R02297, EC 2.4.2.1). Catalysed by purine-nucleoside phosphorylase: CP972_22420.
UTP => UMP. UTP + H2O <=> UMP + Diphosphate (R00662, EC 3.6.1.-). Catalysed by nucleoside triphosphate pyrophosphatase: CP972_22445.
CTP => CMP. CTP + H2O <=> CMP + Diphosphate (R00515, EC 3.6.1.-). Catalysed by nucleoside triphosphate pyrophosphatase: CP972_22445.
XTP => Xanthosine 5'-phosphate. XTP + H2O <=> Xanthosine 5'-phosphate + Diphosphate (R02720, EC 3.6.1.66). Catalysed by XTP/dITP diphosphohydrolase: rdgB (CP972_13865).
dITP => 2'-Deoxyinosine 5'-phosphate. dITP + H2O <=> 2'-Deoxyinosine 5'-phosphate + Diphosphate (R03531, EC 3.6.1.66). Catalysed by XTP/dITP diphosphohydrolase: rdgB.
2'-Deoxyinosine 5'-phosphate => Deoxyinosine. 2'-Deoxyinosine 5'-phosphate + H2O <=> Deoxyinosine + Orthophosphate (R12958, EC 3.1.3.5). Catalysed by 5'-nucleotidase: CP972_16940; 5'-nucleotidase: CP972_13555.
Deoxyinosine <=> Hypoxanthine. Deoxyinosine + Orthophosphate <=> Hypoxanthine + 2-Deoxy-D-ribose 1-phosphate (R02748, EC 2.4.2.1). Catalysed by purine-nucleoside phosphorylase: CP972_22420.
dAMP <=> dADP. ATP + dAMP <=> ADP + dADP (R01547, EC 2.7.4.3). Catalysed by adenylate kinase: CP972_21450.
dAMP => Deoxyadenosine. dAMP + H2O <=> Deoxyadenosine + Orthophosphate (R02088, EC 3.1.3.5). Catalysed by 5'-nucleotidase: CP972_16940; 5'-nucleotidase: CP972_13555.
Deoxyadenosine => Deoxyinosine. Deoxyadenosine + H2O <=> Deoxyinosine + Ammonia (R02556, EC 3.5.4.4). Catalysed by adenosine deaminase: CP972_03185, add, CP972_21220, CP972_22345.
Deoxyadenosine <=> Adenine. Deoxyadenosine + Orthophosphate <=> Adenine + 2-Deoxy-D-ribose 1-phosphate (R02557, EC 2.4.2.1). Catalysed by purine-nucleoside phosphorylase: CP972_22420.

This pathway is Nucleotide metabolism - Streptomyces prasinus.
KEGG pathway spra01232
Class: Pathway map

Modules complete in this genome
Adenine ribonucleotide degradation, AMP => Urate (M00958)
